One subsystem of AGORA2 Staphylococcus aureus M1257, a genome-scale metabolic model of Staphylococcus aureus M1257, version 2.01: 4 reactions and 3 genes.

1. Aminobutyraldehyde Dehydrogenase, EC 1.2.1.-, 1.2.1.19, 1.2.1.3
   4-Aminobutanal + Water + Nicotinamide adenine dinucleotide → 4-Aminobutanoate + 2 proton + Nicotinamide adenine dinucleotide - reduced  (cytosol)
   Genes: U7I_RS14115 or U7I_RS13220

2. 4-Aminobutyraldehyde:nad[c]+ oxidoreductase, EC 1.2.1.3
   4-Aminobutanal + Water + Nicotinamide adenine dinucleotide phosphate ⇌ 4-Aminobutanoate + 2 proton + Nicotinamide adenine dinucleotide phosphate - reduced  (cytosol)
   Genes: U7I_RS14115 or U7I_RS13220

3. Aspartate 1-Decarboxylase, EC 4.1.1.11, 4.1.1.15
   L-aspartate + proton → beta-alanine + Carbon dioxide  (cytosol)
   Genes: 1158482.3.2463.peg

4. Beta-Aminopropion Aldehyde:NAD+ Oxidoreductase
   beta-Aminopropion aldehyde + Water + Nicotinamide adenine dinucleotide → beta-alanine + 2 proton + Nicotinamide adenine dinucleotide - reduced  (cytosol)
   Genes: U7I_RS13220 or U7I_RS14115

Genes: U7I_RS14115, U7I_RS13220, 1158482.3.2463.peg

Subsystem: Beta-alanine metabolism